pyruvate fermentation to ethanol III in an organism or community that the file does not name
Subsystem of 376_genome (pavan-kumar-s/community_modelling), a genome-scale metabolic model of an organism or community that the file does not name. It holds 20 reactions and 4 genes.

- NAD + Ethanol <=> H+ + NADH + Acetaldehyde in the cytosol. Ethanol:NAD+ oxidoreductase (EC 1.1.1.1), encoded by NODE_1_1353937_1355085. KEGG R00754; MetaNetX MNXR95725.
- NAD + CoA + Acetaldehyde <=> H+ + NADH + Acetyl-CoA in the cytosol. acetaldehyde:NAD+ oxidoreductase (CoA-acetylating) (EC 1.2.1.10), no gene assigned. KEGG R00228; MetaNetX MNXR95210.
- CO2 + H+ + Acetyl-CoA + 2 Reducedferredoxin <=> Pyruvate + CoA + 2 Oxidizedferredoxin in the cytosol. pyruvate ferredoxin oxidoreductase (EC 1.2.7.1), encoded by NODE_5_171313_167792.
- NAD + Glycerol <=> H+ + NADH + D-Glyceraldehyde in the cytosol. Glycerol:NAD+ oxidoreductase (EC 1.1.1.1), encoded by NODE_1_1353937_1355085 or NODE_2_241252_242076 or NODE_6_270211_269405. KEGG R01036; MetaNetX MNXR95709.
- NAD + CoA + Butanal <=> H+ + NADH + Butyryl-CoA in the cytosol. butanal:NAD+ oxidoreductase (CoA-acylating) (EC 1.2.1.10), no gene assigned. KEGG R01172; MetaNetX MNXR96320.
- NAD + Retinol <=> H+ + NADH + Retinal in the cytosol. Retinol:NAD+ oxidoreductase (EC 1.1.1.1), encoded by NODE_1_1353937_1355085. KEGG R02124; MetaNetX MNXR103439.
- H+ + NADH + Propanal <=> NAD + Optal in the cytosol. Propane-1,3-diol:NAD+ 1-oxidoreductase (EC 1.1.1.1), encoded by NODE_1_1353937_1355085. KEGG R02377; MetaNetX MNXR95727.
- NAD + 2-phenylethanol <=> H+ + NADH + alpha-Tolualdehyde in the cytosol. Phenylethylalcohol:NAD+ oxidoreductase (EC 1.1.1.1), encoded by NODE_1_1353937_1355085. KEGG R02611; MetaNetX MNXR95722.
- NAD + Tyrosol <=> H+ + NADH + 4-Hydroxyphenylacetaldehyde in the cytosol. 4-Hydroxyphenylethanol:NAD+ oxidoreductase (EC 1.1.1.1), encoded by NODE_1_1353937_1355085. KEGG R04304; MetaNetX MNXR108795.
- NAD + 5beta-Cholestane-3alpha,7alpha,26-triol <=> H+ + NADH + 3alpha,7alpha-Dihydroxy-5beta-cholestan-26-al in the cytosol. rxn03282 (EC 1.1.1.1), encoded by NODE_1_1353937_1355085. KEGG R04805; MetaNetX MNXR109129.
- NAD + 3,4-Dihydroxyphenylethyleneglycol <=> H+ + NADH + 3,4-Dihydroxymandelaldehyde in the cytosol. 3,4-Dihydroxyphenylethyleneglycol:NAD+ oxidoreductase (EC 1.1.1.1), encoded by NODE_1_1353937_1355085. KEGG R04880; MetaNetX MNXR94833.
- NAD + Isoamyl alcohol <=> H+ + NADH + 3-Methylbutanal in the cytosol. 3-Methylbutanol:NAD(P) oxidoreductase (EC 1.1.1.1), encoded by NODE_1_1353937_1355085. MetaNetX MNXR95720.
- NAD + 1-Naphthalenemethanol <=> H+ + NADH + 1-Naphthaldehyde in the cytosol. 1-hydroxymethylnaphthalene:NAD+ oxidoreductase (EC 1.1.1.1), encoded by NODE_1_1353937_1355085. KEGG R06917; MetaNetX MNXR110642.
- NAD + (2-Naphthyl)methanol <=> H+ + NADH + 2-Naphthaldehyde in the cytosol. (2-naphthyl)methanol:NAD+ oxidoreductase (EC 1.1.1.1), encoded by NODE_1_1353937_1355085. KEGG R06927; MetaNetX MNXR110652.
- H+ + NADH + Chloral hydrate => H2O + NAD + Trichloroethanol in the cytosol. Trichloroethanol:NAD+ oxidoreductase (EC 1.1.1.1), encoded by NODE_1_1353937_1355085. KEGG R07105; MetaNetX MNXR110813.
- H+ + NADH + Aldophosphamide <=> NAD + Alcophosphamide in the cytosol. alcophosphamide:NAD+ oxidoreductase (EC 1.1.1.1), encoded by NODE_1_1353937_1355085. KEGG R08281; MetaNetX MNXR111836.
- NAD + 2-Phenyl-1,3-propanediol monocarbamate <=> H+ + NADH + 3-Carbamoyl-2-phenylpropionaldehyde in the cytosol. 2-phenyl-1,3-propanediol monocarbamate:NAD+ oxidoreductase (EC 1.1.1.1), encoded by NODE_1_1353937_1355085. KEGG R08306; MetaNetX MNXR111858.
- NAD + 4-Hydroxy-5-phenyltetrahydro-1,3-oxazin-2-one <=> H+ + NADH + 5-Phenyl-1,3-oxazinane-2,4-dione in the cytosol. 4-hydroxy-5-phenyltetrahydro-1,3-oxazin-2-one:NAD+ oxidoreductase (EC 1.1.1.1), encoded by NODE_1_1353937_1355085. KEGG R08310; MetaNetX MNXR111862.
- NAD + trans-3-Chloro-2-propene-1-ol <=> H+ + NADH + 3-Chloroallyl aldehyde in the cytosol. trans-3-Chloro-2-propene-1-ol:NAD+ oxidoreductase (EC 1.1.1.1), encoded by NODE_1_1353937_1355085. KEGG R05233; MetaNetX MNXR109409.
- NAD + cis-3-Chloro-2-propene-1-ol <=> H+ + NADH + cis-3-Chloroallyl aldehyde in the cytosol. cis-3-Chloro-2-propene-1-ol:NAD+ oxidoreductase (EC 1.1.1.1), encoded by NODE_1_1353937_1355085. KEGG R05234; MetaNetX MNXR109410.